AGORA2 Pantoea agglomerans 299R: Histidine metabolism
Organism: Pantoea agglomerans 299R
16 reactions and 16 genes.
Reactions are grouped by the subsystem they have in other AGORA2 strains.

1. ATP phosphoribosyltransferase (ATPPRT), EC 2.4.2.17
   ATP + 5-Phospho-alpha-D-ribose 1-diphosphate -> Diphosphate + 1-(5-Phosphoribosyl)-ATP  (cytoplasm)
   Genes: F385_RS06820

2. phosphoribosyl-ATP pyrophosphatase (PRATPP), EC 3.6.1.31
   H2O + 1-(5-Phosphoribosyl)-ATP -> H+ + Diphosphate + 1-(5-Phosphoribosyl)-AMP  (cytoplasm)
   Genes: F385_RS06785 and F385_RS06785

3. phosphoribosyl-AMP cyclohydrolase (PRAMPC), EC 3.5.4.19
   H2O + 1-(5-Phosphoribosyl)-AMP -> 1-(5-Phosphoribosyl)-5-[(5-phosphoribosylamino)methylideneamino]imidazole-4-carboxamide  (cytoplasm)
   Genes: F385_RS06785 and F385_RS06785

4. 1-(5-phosphoribosyl)-5-[(5-phosphoribosylamino)methylideneamino)imidazole-4-carboxamide isomerase (PRMICI), EC 5.3.1.16
   1-(5-Phosphoribosyl)-5-[(5-phosphoribosylamino)methylideneamino]imidazole-4-carboxamide <-> 5-[(5-phospho-1-deoxyribulos-1-ylamino)methylideneamino]-1-(5-phosphoribosyl)imidazole-4-carboxamide  (cytoplasm)
   Genes: F385_RS06795

5. Imidazole-glycerol-3-phosphate synthase (IG3PS), EC 2.4.2.-
   L-glutamine + 5-[(5-phospho-1-deoxyribulos-1-ylamino)methylideneamino]-1-(5-phosphoribosyl)imidazole-4-carboxamide -> 5-Amino-1-(5-Phospho-D-ribosyl)imidazole-4-carboxamide + D-erythro-1-(Imidazol-4-yl)glycerol 3-phosphate + L-glutamate + H+  (cytoplasm)
   Genes: F385_RS06790 and F385_RS06800

6. imidazoleglycerol-phosphate dehydratase (IGPDH), EC 4.2.1.19
   D-erythro-1-(Imidazol-4-yl)glycerol 3-phosphate -> H2O + 3-(Imidazol-4-yl)-2-oxopropyl phosphate  (cytoplasm)
   Genes: F385_RS06805

7. Histidinol-phosphate aminotransferase (EC 2.6.1.9) (HSTPTr)
   2-Oxoglutarate + L-Histidinol phosphate <-> L-glutamate + 3-(Imidazol-4-yl)-2-oxopropyl phosphate  (cytoplasm)
   Genes: F385_RS06810 and unknown gene

8. Nforglu[c] amidohydrolase (NFORGLUAH), EC 3.5.1.68
   H2O + N-Formyl-L-glutamate <-> Formate + L-glutamate  (cytoplasm)
   Genes: F385_RS10740

9. histidinol-phosphatase (HISTP), EC 3.1.3.15
   H2O + L-Histidinol phosphate -> L-Histidinol + phosphate  (cytoplasm)
   Genes: F385_RS06805

10. L-histidinol:NAD+ oxidoreductase (HISTDOX)
   L-Histidinol + NAD+ <-> H+ + L-Histidinal + NADH  (cytoplasm)
   Genes: F385_RS06815

11. L-histidinal:NAD+ oxidoreductase (HISTLOX)
   H2O + L-Histidinal + NAD+ -> 2 H+ + L-histidine + NADH  (cytoplasm)
   Genes: F385_RS06815

12. Histidase (HISD), EC 4.3.1.3
   L-histidine -> Ammonium + Urocanate  (cytoplasm)
   Genes: F385_RS10765 or F385_RS10715

13. Urocanase (URCN), EC 4.2.1.49
   H2O + Urocanate -> 4-Imidazolone-5-propanoate  (cytoplasm)
   Genes: F385_RS10770

14. Imidazolonepropionase (IZPN), EC 3.5.2.7
   4-Imidazolone-5-propanoate + H2O -> N-Formimidoyl-L-glutamate + H+  (cytoplasm)
   Genes: F385_RS10745

15. N-Formimino-L-glutamate iminohydrolase (NFLGLNH), EC 3.5.3.8
   N-Formimidoyl-L-glutamate + H2O + H+ <-> N-Formyl-L-glutamate + Ammonium  (cytoplasm)
   Genes: F385_RS10750

16. Imidazole Acetaldeyde Dehydrogenase (IMACTD), EC 1.2.1.3
   H2O + imidazole-4-acetaldehyde + NAD+ -> 2 H+ + imidazol-4-ylacetate + NADH  (cytoplasm)
   Genes: F385_RS12250 or F385_RS15010

Genes: F385_RS06820, F385_RS10765, F385_RS10715, F385_RS06815, F385_RS06805, F385_RS06810, F385_RS06790, F385_RS06800, F385_RS12250, F385_RS15010, F385_RS10745, F385_RS10750, F385_RS10740, F385_RS06785, F385_RS06795, F385_RS10770